# De Novo Triacylglycerol Biosynthesis TG(20:0/22:6(4Z,7Z,10Z,13Z,16Z,19Z)/14:1(9Z)) (SMP0169323)

Organism: Rattus norvegicus
Category: Metabolite Pathway / Metabolic
Propagated by homology from SMP0019458

## Summary
A triglyceride (TG, triacylglycerol, TAG, or triacylglyceride) is an ester derived from glycerol and three fatty acids. Triglycerides are the main constituents of body fat in humans and other animals, as well as vegetable fat. They are also present in the blood to enable the bidirectional transference of adipose fat and blood glucose from the liver, and are a major component of human skin oils. (Wikipedia) De novo biosynthesis of triglycerides is also known as the phosphatidic acid pathway, and it is mainly associated with the liver and adipose tissue. All membrane-localized enzymes are coloured dark green in the image. First, dihydroxyacetone phosphate (or glycerone phosphate) from glycolysis is used by the cytosolic enzyme glycerol-3-phosphate dehydrogenase [NAD(+)] to synthesize sn-glycerol 3-phosphate. Second, the mitochondrial outer membrane enzyme glycerol-3-phosphate acyltransferase esterifies an acyl-group to the sn-1 position of sn-glycerol 3-phosphate to form 1-acyl-sn-glycerol 3-phosphate (lysophosphatidic acid or LPA). The next three steps are localized to the endoplasmic reticulum membrane. The enzyme 1-acyl-sn-glycerol-3-phosphate acyltransferase converts LPA into phosphatidic acid (1,2-diacyl-sn-glycerol 3-phosphate) by esterifying an acyl-group to the sn-2 position of the glycerol backbone. Next, magnesium-dependent phosphatidate phosphatase catalyzes the conversion of phosphatidic acid into diacylglycerol. Last, the enzyme diacylglycerol O-acyltransferase synthesizes triacylglycerol from diacylglycerol and a fatty acyl-CoA.

## Reactions among these elements
1. Dihydroxyacetone phosphate + NADH => Glycerol 3-phosphate + NAD; catalysed by Glycerol-3-phosphate dehydrogenase [NAD(+)], cytoplasmic
2. Eicosanoyl-CoA + Glycerol 3-phosphate => Coenzyme A + LysoPA(20:0/0:0); catalysed by Glycerol-3-phosphate acyltransferase (Gpat2)
3. LysoPA(20:0/0:0) + Docosahexaenoyl-CoA => Coenzyme A + PA(20:0/22:6(4Z,7Z,10Z,13Z,16Z,19Z)); catalysed by 1-Acyl-sn-glycerol-3-phosphate acyltransferase
4. PA(20:0/22:6(4Z,7Z,10Z,13Z,16Z,19Z)) + Water => DG(20:0/22:6(4Z,7Z,10Z,13Z,16Z,19Z)/0:0) + Phosphate; catalysed by Phosphatidate phosphatase
5. DG(20:0/22:6(4Z,7Z,10Z,13Z,16Z,19Z)/0:0) + Myristoleoyl-CoA => TG(20:0/22:6(4Z,7Z,10Z,13Z,16Z,19Z)/14:1(9Z)) + Coenzyme A; catalysed by Diacylglycerol O-acyltransferase

## Proteins
Glycerol-3-phosphate dehydrogenase [NAD(+)], cytoplasmic (Gpd1, Q5I0F4)

## Metabolites
Coenzyme A; DG(20:0/22:6(4Z,7Z,10Z,13Z,16Z,19Z)/0:0); Dihydroxyacetone phosphate; Docosahexaenoyl-CoA; Eicosanoyl-CoA; Glycerol 3-phosphate; Hydrogen Ion; LysoPA(20:0/0:0); Myristoleoyl-CoA; NAD; NADH; PA(20:0/22:6(4Z,7Z,10Z,13Z,16Z,19Z)); Phosphate; TG(20:0/22:6(4Z,7Z,10Z,13Z,16Z,19Z)/14:1(9Z)); Water

## References
PMID 15057822, PMID 22673903